Glycerophospholipid metabolism in Streptomyces noursei
Subsystem of KBase model GCF_000695235.1, a genome-scale metabolic model of Streptomyces noursei. It holds 84 reactions and 26 genes.
The model file names no subsystems; reactions are grouped by the subsystem or pathway that their identifiers have in BiGG, VMH, KEGG or MetaCyc, so a group may be only a fragment of its pathway.

- H2O + 1-Acyl-sn-glycero-3-phosphoethanolamine hexadec-9-enoyl <-> H+ + Glycerophosphoethanolamine + hexadecenoate in the cytosol. Lysophospholipase L1 (2-acylglycerophosphoethanolamine, n-C16:1) (periplasm) (EC 3.1.1.5), encoded by DC74_RS02480 and DC74_RS33370.
- H2O + 2-Acyl-sn-glycero-3-phosphoethanolamine dodecanoyl <-> H+ + Glycerophosphoethanolamine + ddca in the cytosol. Lysophospholipase L2 (2-acylglycerophosphoethanolamine, n-C12:0) (EC 3.1.1.5), encoded by DC74_RS02480 and DC74_RS33370.
- H2O + L-2-Lysophosphatidylethanolamine <-> H+ + Glycerophosphoethanolamine + octadecenoate in the cytosol. Lysophospholipase L1 (2-acylglycerophosphoethanolamine, n-C18:1) (periplasm) (EC 3.1.1.5), encoded by DC74_RS02480 and DC74_RS33370.
- H2O + 2-Acyl-sn-glycero-3-phosphoethanolamine (n-C16:0) <-> H+ + Palmitate + Glycerophosphoethanolamine in the cytosol. Lysophospholipase L2 (2-acylglycerophosphoethanolamine, n-C16:0) (EC 3.1.1.5), encoded by DC74_RS02480 and DC74_RS33370.
- H2O + 1-hexadecanoyl-sn-glycerol 3-phosphate <-> 2 H+ + Glycerol-3-phosphate + Palmitate in the cytosol. Lysophospholipase L1 (2-acylglycerophosphotidate, n-C16:0) (periplasm) (EC 3.1.1.5), encoded by DC74_RS02480 and DC74_RS33370.
- H2O + 2-dodecanoyl-sn-glycerol 3-phosphate <-> 2 H+ + Glycerol-3-phosphate + ddca in the cytosol. Lysophospholipase L2 (2-acylglycerophosphotidate, n-C12:0) (EC 3.1.1.5), encoded by DC74_RS02480 and DC74_RS33370.
- H2O + 1-dodecanoyl-sn-glycerol 3-phosphate <-> H+ + Glycerol-3-phosphate + ddca in the cytosol. Lysophospholipase L1 (2-acylglycerophosphotidate, n-C12:0) (periplasm) (EC 3.1.1.5), encoded by DC74_RS02480 and DC74_RS33370.
- H2O + 2-octadec-11-enoyl-sn-glycerol 3-phosphate <-> 2 H+ + Glycerol-3-phosphate + octadecenoate in the cytosol. Lysophospholipase L2 (2-acylglycerophosphotidate, n-C18:1) (EC 3.1.1.5), encoded by DC74_RS02480 and DC74_RS33370.
- H2O + 1-octadec-11-enoyl-sn-glycerol 3-phosphate <-> 2 H+ + Glycerol-3-phosphate + octadecenoate in the cytosol. Lysophospholipase L1 (2-acylglycerophosphotidate, n-C18:1) (periplasm) (EC 3.1.1.5), encoded by DC74_RS02480 and DC74_RS33370.
- NADP + Glycerol-3-phosphate <-> NADPH + H+ + Glycerone-phosphate in the cytosol. sn-Glycerol-3-phosphate:NADP+ 2-oxidoreductase (EC 1.1.1.94), encoded by DC74_RS27940.
- NAD + Glycerol-3-phosphate <-> NADH + H+ + Glycerone-phosphate in the cytosol. sn-Glycerol-3-phosphate:NAD+ 2-oxidoreductase (EC 1.1.1.8, 1.1.1.94), encoded by DC74_RS27940.
- FAD + H+ + Glycerol-3-phosphate <-> Glycerone-phosphate + FADH2 in the cytosol. sn-Glycerol-3-phosphate:(acceptor) 2-oxidoreductase (EC 1.1.5.3, 1.1.99.5), encoded by DC74_RS10400.
- Glycerol-3-phosphate + CDP-1,2-dihexadecanoylglycerol <-> CMP + Phosphatidylglycerophosphate dihexadecanoyl in the cytosol. Phosphatidylglycerol synthase (n-C16:0) (EC 2.7.8.5), encoded by DC74_RS08135 and DC74_RS09655 and DC74_RS28675 and DC74_RS33190.
- Glycerol-3-phosphate + CDP-1,2-dioctadec-11-enoylglycerol <-> CMP + Phosphatidylglycerophosphate dioctadec-11-enoyl in the cytosol. Phosphatidylglycerol synthase (n-C18:1) (EC 2.7.8.5), encoded by DC74_RS08135 and DC74_RS09655 and DC74_RS28675 and DC74_RS33190.
- H2O + 2-octadecanoyl-sn-glycerol 3-phosphate <-> 2 H+ + Glycerol-3-phosphate + ocdca in the cytosol. Lysophospholipase L2 (2-acylglycerophosphotidate, n-C18:0) (EC 3.1.1.5), encoded by DC74_RS02480 and DC74_RS33370.
- H2O + 1-octadecanoyl-sn-glycerol 3-phosphate <-> H+ + Glycerol-3-phosphate + ocdca in the cytosol. Lysophospholipase L1 (2-acylglycerophosphotidate, n-C18:0) (periplasm) (EC 3.1.1.5), encoded by DC74_RS02480 and DC74_RS33370.
- H2O + 2-hexadec-9-enoyl-sn-glycerol 3-phosphate <-> 2 H+ + Glycerol-3-phosphate + hexadecenoate in the cytosol. Lysophospholipase L2 (2-acylglycerophosphotidate, n-C16:1) (EC 3.1.1.5), encoded by DC74_RS02480 and DC74_RS33370.
- Glycerol-3-phosphate + CDP-1,2-dioctadecanoylglycerol <-> CMP + Phosphatidylglycerophosphate dioctadecanoyl in the cytosol. Phosphatidylglycerol synthase (n-C18:0) (EC 2.7.8.5), encoded by DC74_RS08135 and DC74_RS09655 and DC74_RS28675 and DC74_RS33190.
- H2O + Phosphatidylglycerophosphate dioctadecanoyl -> Phosphate + H+ + Phosphatidylglycerol dioctadecanoyl in the cytosol. phosphatidylglycerol phosphate phosphatase (n-C18:0) (EC 3.1.3.27), no gene assigned.
- H2O + 2-hexadecanoyl-sn-glycerol 3-phosphate <-> 2 H+ + Glycerol-3-phosphate + Palmitate in the cytosol. Lysophospholipase L2 (2-acylglycerophosphotidate, n-C16:0) (EC 3.1.1.5), encoded by DC74_RS02480 and DC74_RS33370.
- Glycerol-3-phosphate + CDP-1,2-ditetradec-7-enoylglycerol <-> CMP + Phosphatidylglycerophosphate ditetradec-7-enoyl in the cytosol. Phosphatidylglycerol synthase (n-C14:1) (EC 2.7.8.5), encoded by DC74_RS08135 and DC74_RS09655 and DC74_RS28675 and DC74_RS33190.
- H2O + 2-tetradecanoyl-sn-glycerol 3-phosphate <-> 2 H+ + Glycerol-3-phosphate + Myristic acid in the cytosol. Lysophospholipase L2 (2-acylglycerophosphotidate, n-C14:0) (EC 3.1.1.5), encoded by DC74_RS02480 and DC74_RS33370.
- Glycerol-3-phosphate + CDP-1,2-ditetradecanoylglycerol <-> CMP + Phosphatidylglycerophosphate ditetradecanoyl in the cytosol. Phosphatidylglycerol synthase (n-C14:0) (EC 2.7.8.5), encoded by DC74_RS08135 and DC74_RS09655 and DC74_RS28675 and DC74_RS33190.
- H2O + 1-hexadec-9-enoyl-sn-glycerol 3-phosphate <-> 2 H+ + Glycerol-3-phosphate + hexadecenoate in the cytosol. Lysophospholipase L1 (2-acylglycerophosphotidate, n-C16:1) (periplasm) (EC 3.1.1.5), encoded by DC74_RS02480 and DC74_RS33370.
- H2O + 1-tetradecanoyl-sn-glycerol 3-phosphate <-> H+ + Glycerol-3-phosphate + Myristic acid in the cytosol. Lysophospholipase L1 (2-acylglycerophosphotidate, n-C14:0) (periplasm) (EC 3.1.1.5), encoded by DC74_RS02480 and DC74_RS33370.
- Glycerol-3-phosphate + CDP-1,2-didodecanoylglycerol <-> CMP + Phosphatidylglycerophosphate didodecanoyl in the cytosol. Phosphatidylglycerol synthase (n-C12:0) (EC 2.7.8.5), encoded by DC74_RS08135 and DC74_RS09655 and DC74_RS28675 and DC74_RS33190.
- Glycerol-3-phosphate + CDP-1,2-dihexadec-9-enoylglycerol <-> CMP + Phosphatidylglycerophosphate dihexadec-9-enoyl in the cytosol. Phosphatidylglycerol synthase (n-C16:1) (EC 2.7.8.5), encoded by DC74_RS08135 and DC74_RS09655 and DC74_RS28675 and DC74_RS33190.
- H2O + 2-Acyl-sn-glycero-3-phosphoethanolamine tetradecanoyl <-> H+ + Glycerophosphoethanolamine + Myristic acid in the cytosol. Lysophospholipase L2 (2-acylglycerophosphoethanolamine, n-C14:0) (EC 3.1.1.5), encoded by DC74_RS02480 and DC74_RS33370.
- H2O + 2-Acyl-sn-glycero-3-phosphoethanolamine octadec-11-enoyl <-> H+ + Glycerophosphoethanolamine + octadecenoate in the cytosol. Lysophospholipase L2 (2-acylglycerophosphoethanolamine, n-C18:1) (EC 3.1.1.5), encoded by DC74_RS02480 and DC74_RS33370.
- H2O + 2-Acyl-sn-glycero-3-phosphoethanolamine (n-C18:0) <-> H+ + Glycerophosphoethanolamine + ocdca in the cytosol. Lysophospholipase L2 (2-acylglycerophosphoethanolamine, n-C18:0) (EC 3.1.1.5), encoded by DC74_RS02480 and DC74_RS33370.
- H2O + 1-Acyl-sn-glycero-3-phosphoethanolamine tetradecanoyl <-> H+ + Glycerophosphoethanolamine + Myristic acid in the cytosol. Lysophospholipase L1 (2-acylglycerophosphoethanolamine, n-C14:0) (periplasm) (EC 3.1.1.5), encoded by DC74_RS02480 and DC74_RS33370.
- H2O + 1-Acyl-sn-glycero-3-phosphoethanolamine dodecanoyl <-> H+ + Glycerophosphoethanolamine + ddca in the cytosol. Lysophospholipase L1 (2-acylglycerophosphoethanolamine, n-C12:0) (periplasm) (EC 3.1.1.5), encoded by DC74_RS02480 and DC74_RS33370.
- H2O + Glycerophosphoethanolamine -> H+ + Glycerol-3-phosphate + Aminoethanol in the cytosol. sn-Glycero-3-phosphoethanolamine glycerophosphohydrolase (EC 3.1.4.2, 3.1.4.46), encoded by DC74_RS40585 and DC74_RS21305 and DC74_RS35230 and DC74_RS11940 and DC74_RS08950 and DC74_RS34845 and DC74_RS35225 and DC74_RS09850 and DC74_RS22225 and DC74_RS40580.
- H2O + 1-Acyl-sn-glycero-3-phosphoethanolamine hexadecanoyl <-> H+ + Palmitate + Glycerophosphoethanolamine in the cytosol. Lysophospholipase L1 (2-acylglycerophosphoethanolamine, n-C16:0) (periplasm) (EC 3.1.1.5), encoded by DC74_RS02480 and DC74_RS33370.
- H2O + 1-Acyl-sn-glycero-3-phosphoglycerol hexadecanoyl <-> H+ + Palmitate + Glycerophosphoglycerol in the cytosol. Lysophospholipase L1 (2-acylglycerophosphoglycerol, n-C16:0) (periplasm) (EC 3.1.1.5), encoded by DC74_RS02480 and DC74_RS33370.
- H2O + 2-Acyl-sn-glycero-3-phosphoglycerol hexadecanoyl <-> H+ + Palmitate + Glycerophosphoglycerol in the cytosol. Lysophospholipase L2 (2-acylglycerophosphoglycerol, n-C16:0) (EC 3.1.1.5), encoded by DC74_RS02480 and DC74_RS33370.
- H2O + Glycerophosphoglycerol -> H+ + Glycerol-3-phosphate + Glycerol in the cytosol. Glycerophosphodiester phosphodiesterase (Glycerophosphoglycerol) (EC 3.1.4.46), encoded by DC74_RS40585 and DC74_RS21305 and DC74_RS35230 and DC74_RS11940 and DC74_RS08950 and DC74_RS34845 and DC74_RS35225 and DC74_RS09850 and DC74_RS22225 and DC74_RS40580.
- H2O + 1-Acyl-sn-glycero-3-phosphoglycerol hexadec-9-enoyl <-> H+ + Glycerophosphoglycerol + hexadecenoate in the cytosol. Lysophospholipase L1 (2-acylglycerophosphoglycerol, n-C16:1) (periplasm) (EC 3.1.1.5), encoded by DC74_RS02480 and DC74_RS33370.
- H2O + 2-Acyl-sn-glycero-3-phosphoglycerol dodecanoyl <-> H+ + ddca + Glycerophosphoglycerol in the cytosol. Lysophospholipase L2 (2-acylglycerophosphoglycerol, n-C12:0) (EC 3.1.1.5), encoded by DC74_RS02480 and DC74_RS33370.
- H2O + 1-Acyl-sn-glycero-3-phosphoglycerol dodecanoyl <-> H+ + ddca + Glycerophosphoglycerol in the cytosol. Lysophospholipase L1 (2-acylglycerophosphoglycerol, n-C12:0) (periplasm) (EC 3.1.1.5), encoded by DC74_RS02480 and DC74_RS33370.
- H2O + 1-Acyl-sn-glycero-3-phosphoglycerol octadecanoyl <-> H+ + ocdca + Glycerophosphoglycerol in the cytosol. Lysophospholipase L1 (2-acylglycerophosphoglycerol, n-C18:0) (periplasm) (EC 3.1.1.5), encoded by DC74_RS02480 and DC74_RS33370.
- H2O + 2-Acyl-sn-glycero-3-phosphoglycerol octadecanoyl <-> H+ + ocdca + Glycerophosphoglycerol in the cytosol. Lysophospholipase L2 (2-acylglycerophosphoglycerol, n-C18:0) (EC 3.1.1.5), encoded by DC74_RS02480 and DC74_RS33370.
- H2O + 1-Acyl-sn-glycero-3-phosphoglycerol tetradec-7-enoyl <-> H+ + Glycerophosphoglycerol + tetradecenoate in the cytosol. Lysophospholipase L1 (2-acylglycerophosphoglycerol, n-C14:1) (periplasm) (EC 3.1.1.5), encoded by DC74_RS02480 and DC74_RS33370.
- H2O + 2-Acyl-sn-glycero-3-phosphoglycerol tetradecanoyl <-> H+ + Glycerophosphoglycerol + Myristic acid in the cytosol. Lysophospholipase L2 (2-acylglycerophosphoglycerol, n-C14:0) (EC 3.1.1.5), encoded by DC74_RS02480 and DC74_RS33370.
- H2O + 2-Acyl-sn-glycero-3-phosphoglycerol octadec-11-enoyl <-> H+ + Glycerophosphoglycerol + octadecenoate in the cytosol. Lysophospholipase L2 (2-acylglycerophosphoglycerol, n-C18:1) (EC 3.1.1.5), encoded by DC74_RS02480 and DC74_RS33370.
- H2O + 1-Acyl-sn-glycero-3-phosphoglycerol tetradecanoyl <-> H+ + Glycerophosphoglycerol + Myristic acid in the cytosol. Lysophospholipase L1 (2-acylglycerophosphoglycerol, n-C14:0) (periplasm) (EC 3.1.1.5), encoded by DC74_RS02480 and DC74_RS33370.
- H2O + 1-Acyl-sn-glycero-3-phosphoglycerol octadec-11-enoyl <-> H+ + Glycerophosphoglycerol + octadecenoate in the cytosol. Lysophospholipase L1 (2-acylglycerophosphoglycerol, n-C18:1) (periplasm) (EC 3.1.1.5), encoded by DC74_RS02480 and DC74_RS33370.
- H2O + 2-Acyl-sn-glycero-3-phosphoglycerol hexadec-9-enoyl <-> H+ + Glycerophosphoglycerol + hexadecenoate in the cytosol. Lysophospholipase L2 (2-acylglycerophosphoglycerol, n-C16:1) (EC 3.1.1.5), encoded by DC74_RS02480 and DC74_RS33370.
- H2O + 2-Acyl-sn-glycero-3-phosphoethanolamine hexadec-9-enoyl <-> H+ + Glycerophosphoethanolamine + hexadecenoate in the cytosol. Lysophospholipase L2 (2-acylglycerophosphoethanolamine, n-C16:1) (EC 3.1.1.5), encoded by DC74_RS02480 and DC74_RS33370.
- H2O + 1-Acyl-sn-glycero-3-phosphoethanolamine tetradec-7-enoyl <-> H+ + Glycerophosphoethanolamine + tetradecenoate in the cytosol. Lysophospholipase L1 (2-acylglycerophosphoethanolamine, n-C14:1) (periplasm) (EC 3.1.1.5), encoded by DC74_RS02480 and DC74_RS33370.
- H+ + Myristoyl-ACP + 1-tetradecanoyl-sn-glycerol 3-phosphate -> ACP + 1,2-ditetradecanoyl-sn-glycerol 3-phosphate in the cytosol. 1-tetradecanoyl-sn-glycerol 3-phosphate O-acyltransferase (n-C14:0) (EC 2.3.1.51), encoded by DC74_RS09855 and DC74_RS08920 and DC74_RS13175 and DC74_RS12745 and DC74_RS27935.
- CTP + 1,2-ditetradecanoyl-sn-glycerol 3-phosphate <-> PPi + H+ + CDP-1,2-ditetradecanoylglycerol in the cytosol. CDP-diacylglycerol synthetase (n-C14:0) (EC 2.7.7.41), encoded by DC74_RS28210.
- L-Serine + CDP-1,2-ditetradecanoylglycerol -> CMP + 2 H+ + phosphatidylserine ditetradecanoyl in the cytosol. Phosphatidylserine syntase (n-C14:0) (EC 2.7.8.8), encoded by DC74_RS31745.
- 2 H+ + phosphatidylserine ditetradecanoyl <-> CO2 + phosphatidylethanolamine ditetradecanoyl in the cytosol. Phosphatidylserine decarboxylase (n-C14:0) (EC 4.1.1.65), encoded by DC74_RS31750.
- H+ + Dodecanoyl-ACP + 1-dodecanoyl-sn-glycerol 3-phosphate -> ACP + 1,2-didodecanoyl-sn-glycerol 3-phosphate in the cytosol. 1-tetradecanoyl-sn-glycerol 3-phosphate O-acyltransferase (n-C12:0) (EC 2.3.1.51), encoded by DC74_RS09855 and DC74_RS08920 and DC74_RS13175 and DC74_RS12745 and DC74_RS27935.
- CTP + 1,2-didodecanoyl-sn-glycerol 3-phosphate <-> PPi + H+ + CDP-1,2-didodecanoylglycerol in the cytosol. CDP-diacylglycerol synthetase (n-C12:0) (EC 2.7.7.41), encoded by DC74_RS28210.
- L-Serine + CDP-1,2-didodecanoylglycerol -> CMP + 2 H+ + phosphatidylserine didodecanoyl in the cytosol. Phosphatidylserine syntase (n-C12:0) (EC 2.7.8.8), encoded by DC74_RS31745.
- 2 H+ + phosphatidylserine didodecanoyl <-> CO2 + phosphatidylethanolamine didodecanoyl in the cytosol. Phosphatidylserine decarboxylase (n-C12:0) (EC 4.1.1.65), encoded by DC74_RS31750.
- H2O + Glycerophosphocholine -> H+ + Glycerol-3-phosphate + Choline in the cytosol. sn-Glycero-3-phosphocholine glycerophosphohydrolase (EC 3.1.4.2, 3.1.4.46), encoded by DC74_RS40585 and DC74_RS35230 and DC74_RS21305 and DC74_RS11940 and DC74_RS08950 and DC74_RS34845 and DC74_RS35225 and DC74_RS09850 and DC74_RS22225 and DC74_RS40580.
- H+ + Palmitoyl-ACP + 1-hexadecanoyl-sn-glycerol 3-phosphate -> ACP + 1,2-dihexadecanoyl-sn-glycerol 3-phosphate in the cytosol. 1-hexadecanoyl-sn-glycerol 3-phosphate O-acyltransferase (n-C16:0) (EC 2.3.1.51), encoded by DC74_RS09855 and DC74_RS08920 and DC74_RS13175 and DC74_RS12745 and DC74_RS27935.
- CTP + 1,2-dihexadecanoyl-sn-glycerol 3-phosphate <-> PPi + H+ + CDP-1,2-dihexadecanoylglycerol in the cytosol. CDP-diacylglycerol synthetase (n-C16:0) (EC 2.7.7.41), encoded by DC74_RS28210.
- L-Serine + CDP-1,2-dihexadecanoylglycerol -> CMP + 2 H+ + phosphatidylserine dihexadecanoyl in the cytosol. Phosphatidylserine syntase (n-C16:0) (EC 2.7.8.8), encoded by DC74_RS31745.
- 2 H+ + phosphatidylserine dihexadecanoyl <-> CO2 + phosphatidylethanolamine dihexadecanoyl in the cytosol. Phosphatidylserine decarboxylase (n-C16:0) (EC 4.1.1.65), encoded by DC74_RS31750.
- H2O + 1-tetradec-7-enoyl-sn-glycerol 3-phosphate -> 2 H+ + Glycerol-3-phosphate + tetradecenoate in the cytosol. Lysophospholipase L1 (2-acylglycerophosphotidate, n-C14:1) (periplasm) (EC 3.1.1.5), encoded by DC74_RS02480 and DC74_RS33370.
- H+ + Tetradecenoyl-ACP + 1-tetradec-7-enoyl-sn-glycerol 3-phosphate -> ACP + 1,2-ditetradec-7-enoyl-sn-glycerol 3-phosphate in the cytosol. 1-tetradec-7-enoyl-sn-glycerol 3-phosphate O-acyltransferase (n-C14:1) (EC 2.3.1.51), encoded by DC74_RS09855 and DC74_RS08920 and DC74_RS13175 and DC74_RS12745 and DC74_RS27935.
- CTP + 1,2-ditetradec-7-enoyl-sn-glycerol 3-phosphate <-> PPi + H+ + CDP-1,2-ditetradec-7-enoylglycerol in the cytosol. CDP-diacylglycerol synthetase (n-C14:1) (EC 2.7.7.41), encoded by DC74_RS28210.
- L-Serine + CDP-1,2-ditetradec-7-enoylglycerol -> CMP + 2 H+ + phosphatidylserine ditetradec-7-enoyl in the cytosol. Phosphatidylserine syntase (n-C14:1) (EC 2.7.8.8), encoded by DC74_RS31745.
- 2 H+ + phosphatidylserine ditetradec-7-enoyl <-> CO2 + phosphatidylethanolamine ditetradec-7-enoyl in the cytosol. Phosphatidylserine decarboxylase (n-C14:1) (EC 4.1.1.65), encoded by DC74_RS31750.
- H2O + 2-Acyl-sn-glycero-3-phosphoglycerol tetradec-7-enoyl -> H+ + Glycerophosphoglycerol + tetradecenoate in the cytosol. Lysophospholipase L2 (2-acylglycerophosphoglycerol, n-C14:1) (EC 3.1.1.5), encoded by DC74_RS02480 and DC74_RS33370.
- H+ + Octadecenoyl-ACP + 1-octadec-11-enoyl-sn-glycerol 3-phosphate -> ACP + 1,2-dioctadec-11-enoyl-sn-glycerol 3-phosphate in the cytosol. 1-octadec-7-enoyl-sn-glycerol 3-phosphate O-acyltransferase (n-C18:1) (EC 2.3.1.51), encoded by DC74_RS09855 and DC74_RS08920 and DC74_RS13175 and DC74_RS12745 and DC74_RS27935.
- CTP + 1,2-dioctadec-11-enoyl-sn-glycerol 3-phosphate <-> PPi + H+ + CDP-1,2-dioctadec-11-enoylglycerol in the cytosol. CDP-diacylglycerol synthetase (n-C18:1) (EC 2.7.7.41), encoded by DC74_RS28210.
- L-Serine + CDP-1,2-dioctadec-11-enoylglycerol -> CMP + 2 H+ + phosphatidylserine dioctadec-11-enoyl in the cytosol. Phosphatidylserine syntase (n-C18:1) (EC 2.7.8.8), encoded by DC74_RS31745.
- 2 H+ + phosphatidylserine dioctadec-11-enoyl <-> CO2 + phosphatidylethanolamine dioctadec-11-enoyl in the cytosol. Phosphatidylserine decarboxylase (n-C18:1) (EC 4.1.1.65), encoded by DC74_RS31750.
- H2O + 2-Acyl-sn-glycero-3-phosphoethanolamine tetradec-7-enoyl -> H+ + Glycerophosphoethanolamine + tetradecenoate in the cytosol. Lysophospholipase L2 (2-acylglycerophosphoethanolamine, n-C14:1) (EC 3.1.1.5), encoded by DC74_RS02480 and DC74_RS33370.
- 2 H+ + Octadecanoyl-ACP + 1-octadecanoyl-sn-glycerol 3-phosphate -> ACP + 1,2-dioctadecanoyl-sn-glycerol 3-phosphate in the cytosol. 1-octadecanoyl-sn-glycerol 3-phosphate O-acyltransferase (n-C18:0) (EC 2.3.1.51), encoded by DC74_RS09855 and DC74_RS08920 and DC74_RS13175 and DC74_RS12745 and DC74_RS27935.
- CTP + 1,2-dioctadecanoyl-sn-glycerol 3-phosphate <-> PPi + H+ + CDP-1,2-dioctadecanoylglycerol in the cytosol. CDP-diacylglycerol synthetase (n-C18:0) (EC 2.7.7.41), encoded by DC74_RS28210.
- L-Serine + CDP-1,2-dioctadecanoylglycerol -> CMP + 2 H+ + phosphatidylserine dioctadecanoyl in the cytosol. Phosphatidylserine syntase (n-C18:0) (EC 2.7.8.8), encoded by DC74_RS31745.
- 2 H+ + phosphatidylserine dioctadecanoyl <-> CO2 + phosphatidylethanolamine dioctadecanoyl in the cytosol. Phosphatidylserine decarboxylase (n-C18:0) (EC 4.1.1.65), encoded by DC74_RS31750.
- H+ + Hexadecenoyl-ACP + 1-hexadec-9-enoyl-sn-glycerol 3-phosphate -> ACP + 1,2-dihexadec-9-enoyl-sn-glycerol 3-phosphate in the cytosol. 1-hexadec-7-enoyl-sn-glycerol 3-phosphate O-acyltransferase (n-C16:1) (EC 2.3.1.51), encoded by DC74_RS09855 and DC74_RS08920 and DC74_RS13175 and DC74_RS12745 and DC74_RS27935.
- CTP + 1,2-dihexadec-9-enoyl-sn-glycerol 3-phosphate <-> PPi + H+ + CDP-1,2-dihexadec-9-enoylglycerol in the cytosol. CDP-diacylglycerol synthetase (n-C16:1) (EC 2.7.7.41), encoded by DC74_RS28210.
- L-Serine + CDP-1,2-dihexadec-9-enoylglycerol -> CMP + 2 H+ + phosphatidylserine dihexadec-9-enoyl in the cytosol. Phosphatidylserine syntase (n-C16:1) (EC 2.7.8.8), encoded by DC74_RS31745.
- 2 H+ + phosphatidylserine dihexadec-9-enoyl <-> CO2 + phosphatidylethanolamine dihexadec-9enoyl in the cytosol. Phosphatidylserine decarboxylase (n-C16:1) (EC 4.1.1.65), encoded by DC74_RS31750.
- H2O + H+ + L-2-Lysophosphatidylethanolamine -> Glycerophosphoethanolamine + ocdca in the cytosol. Lysophospholipase L1 (2-acylglycerophosphoethanolamine, n-C18:0) (periplasm) (EC 3.1.1.5), encoded by DC74_RS02480 and DC74_RS33370.
- H2O + 2-tetradec-7-enoyl-sn-glycerol 3-phosphate -> 2 H+ + Glycerol-3-phosphate + tetradecenoate in the cytosol. Lysophospholipase L2 (2-acylglycerophosphotidate, n-C14:1) (EC 3.1.1.5), encoded by DC74_RS02480 and DC74_RS33370.

Genes: DC74_RS02480, DC74_RS33370, DC74_RS09855, DC74_RS08920, DC74_RS13175, DC74_RS12745, DC74_RS27935, DC74_RS28210, DC74_RS31745, DC74_RS40585, DC74_RS21305, DC74_RS35230, DC74_RS11940, DC74_RS08950, DC74_RS34845, DC74_RS35225, DC74_RS09850, DC74_RS22225, DC74_RS40580, DC74_RS31750, DC74_RS27940, DC74_RS08135, DC74_RS09655, DC74_RS28675, DC74_RS33190, DC74_RS10400